Citric Acid Cycle in Eubacterium siraeum DSM 15702
Subsystem of EMBL GEMs Eubacterium siraeum DSM 15702, a genome-scale metabolic model of Eubacterium siraeum DSM 15702. It holds 8 reactions and 6 genes.
The model file names no subsystems; reactions are grouped by the subsystem or pathway that their identifiers have in BiGG, VMH, KEGG or MetaCyc, so a group may be only a fragment of its pathway.

1. Fumarase (FUM), EC 4.2.1.2
   Fumarate + H2O <-> L-Malate  (cytosol)
   Genes: WP_005354579.1 and WP_005356448.1

2. Malate dehydrogenase (MDH), EC 1.1.1.37
   L-Malate + NAD+ <-> H+ + NADH + Oxaloacetate  (cytosol)
   Genes: WP_005352868.1

3. Citrate synthase (CS), EC 2.3.3.3
   Acetyl-CoA + H2O + Oxaloacetate -> Citrate + CoA + H+  (cytosol)
   Genes: WP_005355710.1

4. ATP-Citrate lyase (ACITL), EC 4.1.3.6
   ATP + Citrate + CoA -> Acetyl-CoA + ADP + Oxaloacetate + Phosphate  (cytosol)

5. Aconitase (ACONT), EC 4.2.1.3
   Citrate <-> Isocitrate  (cytosol)
   Genes: WP_005353125.1

6. Aconitase (half-reaction B, Isocitrate hydro-lyase) (ACONTb), EC 4.2.1.3
   Cis-Aconitate + H2O <-> Isocitrate  (cytosol)
   Genes: WP_005353125.1

7. Isocitrate dehydrogenase (NADP) (ICDHyr), EC 1.1.1.42
   Isocitrate + NADP+ <-> 2-Oxoglutarate + CO2 + NADPH  (cytosol)
   Genes: WP_005353122.1

8. Aconitase (half-reaction A, Citrate hydro-lyase) (ACONTa), EC 4.2.1.3
   Citrate <-> Cis-Aconitate + H2O  (cytosol)
   Genes: WP_005353125.1

Genes: WP_005353125.1, WP_005355710.1, WP_005354579.1, WP_005356448.1, WP_005353122.1, WP_005352868.1